Methionine and cysteine metabolism in an organism or community that the file does not name
Subsystem of MegaModel for ASV00257;seqs=100570;samples=517 from 1 members (ModelSEED/MicrobiomeNotebooks), a genome-scale metabolic model of an organism or community that the file does not name. It holds 4 reactions and 5 genes.
The model file names no subsystems; reactions are grouped by the subsystem or pathway that their identifiers have in BiGG, VMH, KEGG or MetaCyc, so a group may be only a fragment of its pathway.

- S-Adenosyl-L-homocysteine + H2O <=> L-homocysteine + Adenosine in the cytosol. Adenosylhomocysteinase (EC 3.3.1.1), encoded by g.1522.peg.1626.
- L-Methionine Sulfoxide + Reduced thioredoxin <=> H2O + L-methionine + Oxidized thioredoxin in the cytosol. L-methionine-S-oxide reductase, reversible (EC 1.8.4.13, 1.8.4.14), encoded by g.1522.peg.1439.
- Acetyl-CoA + L-serine => O-Acetyl-L-serine + CoA in the cytosol. Serine acetyltransferase (EC 2.3.1.30), encoded by 445970.5.2272_4.peg or 445970.5.405_2.peg.
- L-serine => Ammonium + Pyruvate in the cytosol. L-Serine Ammonia-Lyase Ec:4.3.1.17, encoded by g.1522.peg.1638.